AGORA2 uncultured Ruminococcus sp ERR1022393: Pentose and glucuronate interconversions
Organism: uncultured Ruminococcus sp ERR1022393
11 reactions and 11 genes.

reaction | equation | compartment | EC | gene rule | PMID
ABTOXy: L-arabinitol:NADP oxidoreductase | L-arabinitol + NADP+ ⇌ L-arabinose + H+ + NADPH | cytosol | 1.1.1.21 | uncultured_Ruminococcus_sp_ERR1022393.RAST.CDS.5210 | -
GUI1: glucuronate isomerase (D-glucuronate) | D-glucuronate ⇌ D-Fructuronate | cytosol | 5.3.1.12 | uncultured_Ruminococcus_sp_ERR1022393.RAST.CDS.4497 | -
MANAO: Mannonate oxidoreductase | D-Mannonate + NAD+ ⇌ D-Fructuronate + H+ + NADH | cytosol | 1.1.1.57 | uncultured_Ruminococcus_sp_ERR1022393.RAST.CDS.5004 | -
GUI2: glucuronate isomerase (D-galacturonate) | D-Galacturonate ⇌ D-Tagaturonate | cytosol | 5.3.1.12 | uncultured_Ruminococcus_sp_ERR1022393.RAST.CDS.4497 | -
LYXI: Lyxose isomerase | L-Lyxose → L-xylulose | cytosol | 5.3.1.15 | uncultured_Ruminococcus_sp_ERR1022393.RAST.CDS.2400 | -
MNNH: D-mannonate hydrolyase | D-Mannonate → 2-Dehydro-3-deoxy-D-gluconate + H2O | cytosol | 4.2.1.8 | uncultured_Ruminococcus_sp_ERR1022393.RAST.CDS.4865 | -
DDGLK: 2-dehydro-3-deoxygluconokinase | 2-Dehydro-3-deoxy-D-gluconate + ATP → 2-Dehydro-3-deoxy-D-gluconate 6-phosphate + ADP + H+ | cytosol | 2.7.1.178, 2.7.1.45 | uncultured_Ruminococcus_sp_ERR1022393.RAST.CDS.4669 | -
RB5PE: L-ribulose-5-phosphate 3-epimerase | L-Ribulose 5-phosphate ⇌ L-Xylulose 5-phosphate | cytosol | 5.1.3.22, 5.-.-.- | uncultured_Ruminococcus_sp_ERR1022393.RAST.CDS.609 | -
RBLIi: Ribulose isomerase, irreversible | D-ribulose → D-Arabinose | cytosol | 5.3.1.3 | uncultured_Ruminococcus_sp_ERR1022393.RAST.CDS.4949 | -
RBP4E: L-ribulose-phosphate 4-epimerase | L-Ribulose 5-phosphate ⇌ D-xylulose 5-phosphate(2-) | cytosol | 5.1.3.4 | uncultured_Ruminococcus_sp_ERR1022393.RAST.CDS.1853 or uncultured_Ruminococcus_sp_ERR1022393.RAST.CDS.2469 | -
XYLI1: xylose isomerase | aldehydo-D-xylose ⇌ D-xylulose | cytosol | 5.3.1.5 | uncultured_Ruminococcus_sp_ERR1022393.RAST.CDS.933 | -